Exchange in Nitrosomonas europaea
Subsystem of iGC535_Chlorobenzene (abzuniga22/gem3), a genome-scale metabolic model of Nitrosomonas europaea. It holds 2 reactions.

Boundary reactions, exit, leaves the system: Nitric oxide; Nitrous oxide.